# Biosynthesis of nucleotide sugars - Pseudomonas marginalis
KEGG pathway pmab01250
Organism: Pseudomonas marginalis (Prokaryotes > Bacteria > other Gammaproteobacteria > Pseudomonas)
The steps and any description are KEGG's general ones. This genome's genes are matched to them by orthology.
Only part of this genome's gene assignments is listed here.
Class: Pathway map

[UDP-MurNAc biosynthesis, Fru-6P => UDP-MurNAc (module M00995, complete in this genome)]
1) D-Fructose 6-phosphate => D-Glucosamine 6-phosphate. Reaction R00768.
2) D-Glucosamine 6-phosphate => alpha-D-Glucosamine 1-phosphate. alpha-D-Glucosamine 1-phosphate <=> D-Glucosamine 6-phosphate (R02060, EC 5.4.2.10). Catalysed by phosphoglucosamine mutase: glmM (U0037_26390).
3) alpha-D-Glucosamine 1-phosphate => N-Acetyl-alpha-D-glucosamine 1-phosphate. Acetyl-CoA + alpha-D-Glucosamine 1-phosphate <=> CoA + N-Acetyl-alpha-D-glucosamine 1-phosphate (R05332, EC 2.3.1.157). Catalysed by bifunctional UDP-N-acetylglucosamine pyrophosphorylase / glucosamine-1-phosphate N-acetyltransferase: glmU (U0037_30720).
4) N-Acetyl-alpha-D-glucosamine 1-phosphate => UDP-N-acetyl-alpha-D-glucosamine. UTP + N-Acetyl-alpha-D-glucosamine 1-phosphate <=> Diphosphate + UDP-N-acetyl-alpha-D-glucosamine (R00416, EC 2.7.7.23). Catalysed by bifunctional UDP-N-acetylglucosamine pyrophosphorylase / glucosamine-1-phosphate N-acetyltransferase: glmU.
5) UDP-N-acetyl-alpha-D-glucosamine => UDP-N-acetyl-3-(1-carboxyvinyl)-D-glucosamine. Phosphoenolpyruvate + UDP-N-acetyl-alpha-D-glucosamine <=> UDP-N-acetyl-3-(1-carboxyvinyl)-D-glucosamine + Orthophosphate (R00660, EC 2.5.1.7). Catalysed by UDP-N-acetylglucosamine 1-carboxyvinyltransferase: murA (U0037_04515).
6) UDP-N-acetyl-3-(1-carboxyvinyl)-D-glucosamine => UDP-N-acetylmuramate. UDP-N-acetylmuramate + NAD+ <=> UDP-N-acetyl-3-(1-carboxyvinyl)-D-glucosamine + NADH + H+ (R03191, EC 1.3.1.98). Catalysed by UDP-N-acetylmuramate dehydrogenase: murB (U0037_18815). Alternatively: UDP-N-acetylmuramate + NADP+ <=> UDP-N-acetyl-3-(1-carboxyvinyl)-D-glucosamine + NADPH + H+ (R03192, EC 1.3.1.98). Catalysed by UDP-N-acetylmuramate dehydrogenase: murB.

[UDP-Glc biosynthesis, Glc => UDP-Glc (module M00549, complete in this genome)]
1) alpha-D-Glucose => alpha-D-Glucose 6-phosphate. ATP + alpha-D-Glucose <=> ADP + alpha-D-Glucose 6-phosphate (R01786, EC 2.7.1.2). Catalysed by glucokinase: U0037_24840.
2) alpha-D-Glucose 6-phosphate => D-Glucose 1-phosphate. D-Glucose 1-phosphate <=> alpha-D-Glucose 6-phosphate (R00959, EC 5.4.2.2). Catalysed by phosphoglucomutase: pgm (U0037_15790).
3) D-Glucose 1-phosphate => UDP-glucose. UTP + D-Glucose 1-phosphate <=> Diphosphate + UDP-glucose (R00289, EC 2.7.7.9). Catalysed by UTP--glucose-1-phosphate uridylyltransferase: galU (U0037_14940).

[dTDP-L-Rha biosynthesis, Glc-1P => dTDP-L-Rha (module M00793, complete in this genome)]
1) D-Glucose 1-phosphate => dTDP-glucose. dTTP + D-Glucose 1-phosphate <=> Diphosphate + dTDP-glucose (R02328, EC 2.7.7.24). Catalysed by glucose-1-phosphate thymidylyltransferase: rfbA (U0037_01455).
2) dTDP-glucose => dTDP-4-oxo-6-deoxy-D-glucose. dTDP-glucose <=> dTDP-4-oxo-6-deoxy-D-glucose + H2O (R06513, EC 4.2.1.46). Catalysed by dTDP-glucose 4,6-dehydratase: rfbB (U0037_01460).
3) dTDP-4-oxo-6-deoxy-D-glucose <=> dTDP-4-dehydro-beta-L-rhamnose (R06514, EC 5.1.3.13). Catalysed by dTDP-4-dehydrorhamnose 3,5-epimerase: rfbC (U0037_01450).
4) dTDP-4-dehydro-beta-L-rhamnose => dTDP-L-rhamnose. Reaction R02777.

[CMP-KDO biosynthesis, ribulose-5P => CMP-KDO (module M00063, complete in this genome)]
1) D-Ribulose 5-phosphate => D-Arabinose 5-phosphate. Reaction R01530.
2) D-Arabinose 5-phosphate => 3-Deoxy-D-manno-octulosonate 8-phosphate. 3-Deoxy-D-manno-octulosonate 8-phosphate + Orthophosphate <=> Phosphoenolpyruvate + D-Arabinose 5-phosphate + H2O (R03254, EC 2.5.1.55). Catalysed by 2-dehydro-3-deoxyphosphooctonate aldolase (KDO 8-P synthase): kdsA (U0037_06440).
3) 3-Deoxy-D-manno-octulosonate 8-phosphate => 3-Deoxy-D-manno-octulosonate. Reaction R03350.
4) 3-Deoxy-D-manno-octulosonate => CMP-3-deoxy-D-manno-octulosonate. CTP + 3-Deoxy-D-manno-octulosonate <=> Diphosphate + CMP-3-deoxy-D-manno-octulosonate (R03351, EC 2.7.7.38). Catalysed by 3-deoxy-manno-octulosonate cytidylyltransferase (CMP-KDO synthetase): kdsB (U0037_18825).

[ADP-LDmanHep biosynthesis, sedoheptulose-7P => ADP-LDmanHep (module M00064, partly present)]
1) Sedoheptulose 7-phosphate => D-glycero-beta-D-manno-Heptose 7-phosphate. Reaction R05645.
2) D-glycero-beta-D-manno-Heptose 7-phosphate => D-glycero-beta-D-manno-Heptose 1,7-bisphosphate. ATP + D-glycero-beta-D-manno-Heptose 7-phosphate <=> ADP + D-glycero-beta-D-manno-Heptose 1,7-bisphosphate (R05646, EC 2.7.1.167). Catalysed by D-beta-D-heptose 7-phosphate kinase / D-beta-D-heptose 1-phosphate adenosyltransferase: hldE (U0037_02415).
3) D-glycero-beta-D-manno-Heptose 1,7-bisphosphate => D-glycero-beta-D-manno-Heptose 1-phosphate. D-glycero-beta-D-manno-Heptose 1,7-bisphosphate + H2O <=> D-glycero-beta-D-manno-Heptose 1-phosphate + Orthophosphate (R05647, EC 3.1.3.82). Catalysed by D-glycero-D-manno-heptose 1,7-bisphosphate phosphatase: gmhB (U0037_00045).
4) D-glycero-beta-D-manno-Heptose 1-phosphate => ADP-D-glycero-beta-D-manno-heptose. ATP + D-glycero-beta-D-manno-Heptose 1-phosphate <=> Diphosphate + ADP-D-glycero-beta-D-manno-heptose (R05644, EC 2.7.7.70). Catalysed by D-beta-D-heptose 7-phosphate kinase / D-beta-D-heptose 1-phosphate adenosyltransferase: hldE.
5) ADP-D-glycero-beta-D-manno-heptose => ADP-L-glycero-beta-D-manno-heptose. Reaction R05176.

[Further reactions]
* UDP-N-acetyl-alpha-D-glucosamine => UDP-2-acetamido-4-dehydro-2,6-dideoxyglucose. UDP-N-acetyl-alpha-D-glucosamine <=> UDP-2-acetamido-4-dehydro-2,6-dideoxyglucose + H2O (R10266, EC 4.2.1.135). Catalysed by UDP-N-acetylglucosamine 4,6-dehydratase: U0037_08330.
* D-Mannose 1-phosphate => GDP-mannose. GTP + D-Mannose 1-phosphate <=> Diphosphate + GDP-mannose (R00885, EC 2.7.7.13). Catalysed by mannose-1-phosphate guanylyltransferase: U0037_18315.
* GDP-mannose => GDP-4-dehydro-6-deoxy-D-mannose. GDP-mannose <=> GDP-4-dehydro-6-deoxy-D-mannose + H2O (R00888, EC 4.2.1.47). Catalysed by GDPmannose 4,6-dehydratase: gmd (U0037_18335).
* UDP-2-acetamido-2,6-dideoxy-beta-L-talose <=> UDP-N-acetyl-beta-L-fucosamine (R10676, EC 5.1.3.28). Catalysed by UDP-N-acetyl-L-fucosamine synthase: wecB (U0037_08280).
* D-glycero-alpha-D-manno-Heptose 1,7-bisphosphate => D-glycero-alpha-D-manno-Heptose 1-phosphate. D-glycero-alpha-D-manno-Heptose 1,7-bisphosphate + H2O <=> D-glycero-alpha-D-manno-Heptose 1-phosphate + Orthophosphate (R09771, EC 3.1.3.83). Catalysed by D-glycero-D-manno-heptose 1,7-bisphosphate phosphatase: gmhB.
* N-Acetylmuramic acid 6-phosphate => N-Acetylmuramate. N-Acetylmuramic acid 6-phosphate + H2O <=> N-Acetylmuramate + Orthophosphate (R11785, EC 3.1.3.105). Catalysed by N-acetyl-D-muramate 6-phosphate phosphatase: mupP (U0037_08180).
* alpha-D-Glucose 6-phosphate <=> D-Fructose 6-phosphate (R13199, EC 5.3.1.9). Catalysed by glucose-6-phosphate isomerase: pgi (U0037_26305).

[Modules complete in this genome]
* CMP-KDO biosynthesis, ribulose-5P => CMP-KDO (M00063)
* UDP-Glc biosynthesis, Glc => UDP-Glc (M00549)
* dTDP-L-Rha biosynthesis, Glc-1P => dTDP-L-Rha (M00793)
* UDP-GlcNAc biosynthesis, prokaryotes, Fru-6P => UDP-GlcNAc (M00909)
* UDP-MurNAc biosynthesis, Fru-6P => UDP-MurNAc (M00995)
* UDP-MurNAc biosynthesis, anhMurNAc => UDP-MurNAc (M00996)
